One subsystem of Path2Models BMID000000142669, a genome-scale metabolic model of Chamaesiphon minutus PCC 6605: 1 reaction and 1 gene.
The model assigns no subsystems; reactions are grouped by the KEGG pathway of their KEGG reaction, so a group may be only a fragment of its pathway. Arrows are two-way because the pipeline did not curate directions.

- H2O + palmitoyl-CoA <-> H(+) + palmitate + CoA in the intracellular. Palmitoyl-CoA hydrolase (EC 3.1.2.2, 3.1.2.22), encoded by Cha6605_3072.

Subsystem: Fatty acid elongation